A KEGG organism pathway
Organism: Bradyrhizobium sp. BWA-3-5 (Prokaryotes > Bacteria > Alphaproteobacteria > Bradyrhizobium)
Genes are placed on KEGG's reference pathway by orthology. The organism may not use every step.
Only part of this genome's gene assignments is listed here.

[Reaction sequence 1 (genes listed for only part of it)]
1) Glycine + Lipoylprotein => [Protein]-S8-aminomethyldihydrolipoyllysine + CO2. Reaction R03425.
2) [Protein]-S8-aminomethyldihydrolipoyllysine + Tetrahydrofolate <=> Dihydrolipoylprotein + 5,10-Methylenetetrahydrofolate + Ammonia (R04125, EC 2.1.2.10). Catalysed by glycine cleavage system T protein (aminomethyltransferase): gcvT (RX331_13775).
3) Dihydrolipoylprotein => Lipoylprotein. Dihydrolipoylprotein + NAD+ <=> Lipoylprotein + NADH + H+ (R03815, EC 1.8.1.4). Catalysed by dihydrolipoyl dehydrogenase: lpdA (RX331_01935), lpdA (RX331_18175).
4) From the substrate of step 2: Glycine + Tetrahydrofolate => Ammonia + 5,10-Methylenetetrahydrofolate. Glycine + Tetrahydrofolate + NAD+ <=> 5,10-Methylenetetrahydrofolate + Ammonia + CO2 + NADH + H+ (R01221, EC 1.4.1.27). Catalysed by dihydrolipoyl dehydrogenase: lpdA; glycine cleavage system T protein (aminomethyltransferase): gcvT; glycine cleavage system H protein: gcvH (RX331_13770).

[Further reactions]
* L-Aspartate 4-semialdehyde => L-2,4-Diaminobutanoate. L-Glutamate + L-Aspartate 4-semialdehyde <=> 2-Oxoglutarate + L-2,4-Diaminobutanoate (R06977, EC 2.6.1.76). Catalysed by diaminobutyrate-2-oxoglutarate transaminase: ectB (RX331_24730).
* L-Aspartate 4-semialdehyde <=> L-Homoserine. L-Homoserine + NAD+ <=> L-Aspartate 4-semialdehyde + NADH + H+ (R01773, EC 1.1.1.3). Catalysed by homoserine dehydrogenase: RX331_20215.
* L-Aspartate 4-semialdehyde <=> L-Homoserine. L-Homoserine + NADP+ <=> L-Aspartate 4-semialdehyde + NADPH + H+ (R01775, EC 1.1.1.3). Catalysed by homoserine dehydrogenase: RX331_20215.
* Glycine <=> L-Serine. 5,10-Methylenetetrahydrofolate + Glycine + H2O <=> Tetrahydrofolate + L-Serine (R00945, EC 2.1.2.1). Catalysed by glycine hydroxymethyltransferase: glyA (RX331_17080).
* O-Phospho-L-serine => L-Serine. O-Phospho-L-serine + H2O <=> L-Serine + Orthophosphate (R00582, EC 3.1.3.3). Catalysed by phosphoserine phosphatase: serB (RX331_08435).
* Glycine => 5-Aminolevulinate. Succinyl-CoA + Glycine <=> 5-Aminolevulinate + CoA + CO2 (R00830, EC 2.3.1.37). Catalysed by 5-aminolevulinate synthase: hemA (RX331_03775).
* L-Serine => L-Tryptophan. L-Serine + Indoleglycerol phosphate <=> L-Tryptophan + D-Glyceraldehyde 3-phosphate + H2O (R02722, EC 4.2.1.20). Catalysed by tryptophan synthase alpha chain: trpA (RX331_00440).

Name of this pathway: Glycine, serine and threonine metabolism - Bradyrhizobium sp. BWA-3-5
KEGG pathway brab00260
Class: Metabolism > Amino acid metabolism
